One subsystem of 43997.0 (lanl/friendlyNets), a genome-scale metabolic model of Catonella morbi: 11 reactions and 11 genes.
The model file names no subsystems; reactions are grouped by the subsystem or pathway that their identifiers have in BiGG, VMH, KEGG or MetaCyc, so a group may be only a fragment of its pathway.

1. 5-Amino-2-oxopentanoate:2-oxoglutarate aminotransferase, EC 2.6.1.9
   L-histidinol-phosphate + 2-Oxoglutarate <-> imidazole acetol-phosphate + L-Glutamate  (cytosol)
   Genes: ESL03825.1

2. 1-(5-phospho-D-ribosyl)-ATP:diphosphate phospho-alpha-D-ribosyl-transferase, EC 2.4.2.17
   ATP + PRPP -> Phosphoribosyl-ATP + PPi + H+  (cytosol)
   Genes: ESL03827.1 or ESL03828.1

3. Phosphoribosyl-ATP pyrophosphohydrolase, EC 3.6.1.31
   H2O + Phosphoribosyl-ATP -> PPi + 2 H+ + Phosphoribosyl-AMP  (cytosol)
   Genes: ESL03833.1

4. 1-(5-phospho-D-ribosyl)-AMP 1,6-hydrolase, EC 3.5.4.19
   Phosphoribosyl-AMP + H2O <-> phosphoribosylformiminoaicar-phosphate  (cytosol)
   Genes: ESL03833.1

5. N-(5'-Phospho-D-ribosylformimino)-5-amino-1- (5''-phospho-D-ribosyl)-4-imidazolecarboxamide ketol-isomerase, EC 5.3.1.16
   H+ + phosphoribosylformiminoaicar-phosphate <-> phosphoribulosylformimino-AICAR-phosphate  (cytosol)
   Genes: ESL03831.1

6. Imidazole-glycerol-3-phosphate synthase, EC 2.4.2.-, 4.1.3.-, 4.3.2.10
   L-Glutamine + phosphoribulosylformimino-AICAR-phosphate -> D-erythro-imidazol-glycerol-phosphate + L-Glutamate + 2 H+ + AICAR  (cytosol)
   Genes: ESL03832.1 or ESL03830.1

7. D-erythro-1-(Imidazol-4-yl)glycerol 3-phosphate hydro-lyase, EC 4.2.1.19
   D-erythro-imidazol-glycerol-phosphate -> H2O + imidazole acetol-phosphate  (cytosol)
   Genes: ESL03826.1

8. L-Histidinol-phosphate phosphohydrolase, EC 3.1.3.15
   H2O + L-histidinol-phosphate -> L-Histidinol + Phosphate  (cytosol)
   Genes: ESL02818.1

9. L-Histidinol:NAD+ oxidoreductase, EC 1.1.1.23
   NAD + L-Histidinol <-> L-Histidinal + NADH + H+  (cytosol)
   Genes: ESL03829.1

10. L-Histidinal:NAD+ oxidoreductase, EC 1.1.1.23
   H2O + NAD + L-Histidinal -> L-Histidine + NADH + 2 H+  (cytosol)
   Genes: ESL03829.1

11. Imidazole acetaldehyde:NAD+ oxidoreductase, EC 1.2.1.3
   Imidazole acetaldehyde + H2O + NAD -> 4-Imidazoleacetate + NADH + 2 H+  (cytosol)
   Genes: ESL02538.1

Genes: ESL03825.1, ESL03827.1, ESL03828.1, ESL02818.1, ESL03829.1, ESL03833.1, ESL03831.1, ESL03832.1, ESL03830.1, ESL02538.1, ESL03826.1

Subsystem: Histidine metabolism